AGORA2 Streptococcus agalactiae CCUG 28551: Galactose metabolism
Organism: Streptococcus agalactiae CCUG 28551
9 reactions and 10 genes.

1. 2-dehydro-3-deoxy-6-phosphogalactonate aldolase, EC 4.1.2.21
   2-Dehydro-3-deoxy-D-galactonate 6-phosphate ⇌ Glyceraldehyde 3-phosphate + Pyruvate  (cytosol)
   Genes: SAG0054_RS121245 or folB

2. Tagatose-bisphosphate aldolase, EC 4.1.2.40
   D-Tagatose 1,6-biphosphate ⇌ Dihydroxyacetone phosphate + Glyceraldehyde 3-phosphate  (cytosol)
   Genes: SAG0054_RS114275

3. galactose-6-phosphate isomerase, EC 5.3.1.26
   6-Phospho-D-galactose ⇌ D-Tagatose 6-phosphate  (cytosol)
   Genes: SAG0054_RS114260 or SAG0054_RS114265

4. Galactokinase, EC 2.7.1.6
   ATP + D-Galactose → ADP + D-galactopyranose 1-phosphate + H+  (cytosol)

5. Galactose-1-Phosphate Uridylyltransferase, EC 2.7.7.10, 2.7.7.64
   D-galactopyranose 1-phosphate + H+ + UTP ⇌ Diphosphate + UDP-D-galactose(2-)  (cytosol)
   Genes: SAG0054_RS120195

6. UDPglucose 4-Epimerase, EC 5.1.3.2
   UDPglucose ⇌ UDP-D-galactose(2-)  (cytosol)
   Genes: SAG0054_RS114300

7. UDPglucose-Hexose-1-Phosphate Uridylyltransferase, EC 2.7.7.12
   D-galactopyranose 1-phosphate + UDPglucose ⇌ D-Glucose 1-phosphate + UDP-D-galactose(2-)  (cytosol)

8. UTP-Glucose-1-Phosphate Uridylyltransferase, EC 2.7.7.9
   D-Glucose 1-phosphate + H+ + UTP ⇌ Diphosphate + UDPglucose  (cytosol)
   Genes: SAG0054_RS118015 or galU

9. 1,4-Lactone hydroxyacylhydrolase
   1,4-Lactone + H2O ⇌ 4-Hydroxyacid + H+  (cytosol)
   Genes: WP_000240202.1